glycogen degradation III (via anhydrofructose) in an organism or community that the file does not name
Subsystem of Generated from BioCyc Pathway/Genome Database (bernardnguyen/RetSynth), a genome-scale metabolic model of an organism or community that the file does not name. It holds 3 reactions and 3 genes.

- 1,5-anhydro-D-fructose → ascopyrone M + H2O in the CCO-CYTOSOL. 4.2.1.111-RXN, encoded by (G-44006) or (G-44005).
- ascopyrone M → ascopyrone P in the CCO-CYTOSOL. 5.3.3.15-RXN (EC 5.3.2.7), encoded by G-44007.
- ascopyrone M → microthecin in the CCO-CYTOSOL. R09695, encoded by G-44005.